TRUNC_070 (petemeng/metagenomics-best-practices): androstenedione degradation II (anaerobic)
Organism: an organism or community that the file does not name
38 reactions and 3 genes.

reaction | equation | compartment | EC | gene rule | PMID
rxn00598_c0: Succinyl-CoA:acetyl-CoA C-acyltransferase | CoA + 3-Oxoadipyl-CoA → Acetyl-CoA + Succinyl-CoA | cytosol | 2.3.1.16, 2.3.1.9 | TRUNC_070__k141_18579_16 or TRUNC_070__k141_56029_11 | -
rxn00676_c0: acetyl-CoA:propanoyl-CoA 2-C-acetyltransferase | Acetyl-CoA + Propionyl-CoA ⇌ CoA + 2-Methylacetoacetyl-CoA | cytosol | 2.3.1.16, 2.3.1.9 | TRUNC_070__k141_18579_16 or TRUNC_070__k141_56029_11 | -
rxn00874_c0: butanoyl-CoA:acetyl-CoA C-butanoyltransferase | Acetyl-CoA + Butyryl-CoA ⇌ CoA + 3-Oxohexanoyl-CoA | cytosol | 2.3.1.16, 2.3.1.9 | TRUNC_070__k141_18579_16 or TRUNC_070__k141_56029_11 | -
rxn03249_c0: (S)-Hydroxyhexanoyl-CoA:NAD+ oxidoreductase | NAD + (S)-Hydroxyhexanoyl-CoA ⇌ H+ + NADH + 3-Oxohexanoyl-CoA | cytosol | 1.1.1.35 | TRUNC_070__k141_18579_15 | -
rxn02680_c0: Octanoyl-CoA:acetyl-CoA C-acyltransferase | Acetyl-CoA + Octanoyl-CoA ⇌ CoA + 3-Oxodecanoyl-CoA | cytosol | 2.3.1.16, 2.3.1.9 | TRUNC_070__k141_18579_16 or TRUNC_070__k141_56029_11 | -
rxn03244_c0: (S)-Hydroxydecanoyl-CoA:NAD+ oxidoreductase | NAD + (S)-Hydroxydecanoyl-CoA ⇌ H+ + NADH + 3-Oxodecanoyl-CoA | cytosol | 1.1.1.35 | TRUNC_070__k141_18579_15 | -
rxn02804_c0: myristoyl-CoA:acetylCoA C-myristoyltransferase | Acetyl-CoA + Myristoyl-CoA ⇌ CoA + 3-Oxopalmitoyl-CoA | cytosol | 2.3.1.16, 2.3.1.9 | TRUNC_070__k141_18579_16 or TRUNC_070__k141_56029_11 | -
rxn03239_c0: (S)-3-Hydroxyhexadecanoyl-CoA:NAD+ oxidoreductase | NAD + (S)-3-Hydroxyhexadecanoyl-CoA ⇌ H+ + NADH + 3-Oxopalmitoyl-CoA | cytosol | 1.1.1.35 | TRUNC_070__k141_18579_15 | -
rxn03243_c0: Decanoyl-CoA:acetyl-CoA C-acyltransferase | Acetyl-CoA + Decanoyl-CoA ⇌ CoA + 3-Oxododecanoyl-CoA | cytosol | 2.3.1.16, 2.3.1.9 | TRUNC_070__k141_18579_16 or TRUNC_070__k141_56029_11 | -
rxn03242_c0: (S)-3-Hydroxydodecanoyl-CoA:NAD+ oxidoreductase | NAD + (S)-3-Hydroxydodecanoyl-CoA ⇌ H+ + NADH + 3-Oxododecanoyl-CoA | cytosol | 1.1.1.35 | TRUNC_070__k141_18579_15 | -
rxn03248_c0: Hexanoyl-CoA:acetyl-CoA C-acyltransferase | Acetyl-CoA + Hexanoyl-CoA ⇌ CoA + 3-Oxooctanoyl-CoA | cytosol | 2.3.1.16, 2.3.1.9 | TRUNC_070__k141_18579_16 or TRUNC_070__k141_56029_11 | -
rxn03246_c0: (S)-Hydroxyoctanoyl-CoA:NAD+ oxidoreductase | NAD + (S)-Hydroxyoctanoyl-CoA ⇌ H+ + NADH + 3-Oxooctanoyl-CoA | cytosol | 1.1.1.35 | TRUNC_070__k141_18579_15 | -
rxn03796_c0: rxn03796 | CoA + Benzoyl acetyl-CoA ⇌ H+ + Acetyl-CoA + Benzoyl-CoA | cytosol | 2.3.1.16, 2.3.1.9 | TRUNC_070__k141_18579_16 or TRUNC_070__k141_56029_11 | -
rxn05831_c0: Acyl-CoA:acetyl-CoA C-acyltransferase | Acetyl-CoA + Acyl-CoA ⇌ CoA + 3-Oxoacyl-CoA | cytosol | 2.3.1.16, 2.3.1.9 | TRUNC_070__k141_18579_16 or TRUNC_070__k141_56029_11 | -
rxn06037_c0: (3S)-3-Hydroxyacyl-CoA:NAD+ oxidoreductase | NAD + (S)-3-Hydroxyacyl-CoA ⇌ H+ + NADH + 3-Oxoacyl-CoA | cytosol | 1.1.1.35 | TRUNC_070__k141_18579_15 | -
rxn06510_c0: Lauroyl-CoA:acetyl-CoA C-acyltransferase | Acetyl-CoA + Lauroyl-CoA ⇌ CoA + 3-Oxotetradecanoyl-CoA | cytosol | 2.3.1.16, 2.3.1.9 | TRUNC_070__k141_18579_16 or TRUNC_070__k141_56029_11 | -
rxn06777_c0: (S)-3-Hydroxytetradecanoyl-CoA:NAD+ oxidoreductase | H+ + NADH + 3-Oxotetradecanoyl-CoA → NAD + (S)-3-Hydroxytetradecanoyl-CoA | cytosol | 1.1.1.35 | TRUNC_070__k141_18579_15 | -
rxn07681_c0: rxn07681 | Acetyl-CoA + OPC6-CoA ⇌ CoA + 3-Oxo-OPC8-CoA | cytosol | 2.3.1.16, 2.3.1.9 | TRUNC_070__k141_18579_16 or TRUNC_070__k141_56029_11 | -
rxn07680_c0: rxn07680 | NAD + 3-Hydroxy-OPC8-CoA ⇌ H+ + NADH + 3-Oxo-OPC8-CoA | cytosol | 1.1.1.35 | TRUNC_070__k141_18579_15 | -
rxn07685_c0: rxn07685 | Acetyl-CoA + OPC4-CoA ⇌ CoA + 3-Oxo-OPC6-CoA | cytosol | 2.3.1.16, 2.3.1.9 | TRUNC_070__k141_18579_16 or TRUNC_070__k141_56029_11 | -
rxn07684_c0: rxn07684 | NAD + 3-Hydroxy-OPC6-CoA ⇌ H+ + NADH + 3-Oxo-OPC6-CoA | cytosol | 1.1.1.35 | TRUNC_070__k141_18579_15 | -
rxn07689_c0: rxn07689 | Acetyl-CoA + (+)-7-Isojasmonic acid CoA ⇌ CoA + 3-Oxo-OPC4-CoA | cytosol | 2.3.1.16, 2.3.1.9 | TRUNC_070__k141_18579_16 or TRUNC_070__k141_56029_11 | -
rxn07688_c0: rxn07688 | NAD + 3-Hydroxy-OPC4-CoA ⇌ H+ + NADH + 3-Oxo-OPC4-CoA | cytosol | 1.1.1.35 | TRUNC_070__k141_18579_15 | -
rxn07727_c0: rxn07727 | Acetyl-CoA + (4Z,7Z,10Z,13Z,16Z,19Z)-Docosahexaenoyl-CoA ⇌ CoA + (6Z,9Z,12Z,15Z,18Z,21Z)-3-Oxotetracosahexa-6,9,12,15,18,21-enoyl-CoA | cytosol | 2.3.1.16, 2.3.1.9 | TRUNC_070__k141_18579_16 or TRUNC_070__k141_56029_11 | -
rxn07743_c0: rxn07743 | Acetyl-CoA + (4Z,7Z,10Z,13Z,16Z)-Docosapentaenoyl-CoA ⇌ CoA + (6Z,9Z,12Z,15Z,18Z)-3-Oxotetracosapenta-6,9,12,15,18-enoyl-CoA | cytosol | 2.3.1.16, 2.3.1.9 | TRUNC_070__k141_18579_16 or TRUNC_070__k141_56029_11 | -
rxn07880_c0: 7-methyl-3-oxo-6-octenoyl-CoA:acetyl-CoA C-acyltransferase | CoA + 7-Methyl-3-oxo-6-octenoyl-CoA ⇌ Acetyl-CoA + 5-Methylhex-4-enoyl-CoA | cytosol | 2.3.1.16, 2.3.1.9 | TRUNC_070__k141_18579_16 or TRUNC_070__k141_56029_11 | -
rxn07884_c0: 3-methylcrotonyl-CoA:acetyl-CoA C-acyltransferase | CoA + 5-Methyl-3-oxo-4-hexenoyl-CoA ⇌ H+ + Acetyl-CoA + Dimethylacryloyl-CoA | cytosol | 2.3.1.16, 2.3.1.9 | TRUNC_070__k141_18579_16 or TRUNC_070__k141_56029_11 | -
rxn01451_c0: (S)-3-Hydroxybutanoyl-CoA:NAD+ oxidoreductase | NAD + (S)-3-Hydroxybutyryl-CoA ⇌ H+ + NADH + Acetoacetyl-CoA | cytosol | 1.1.1.35 | TRUNC_070__k141_18579_15 | -
rxn03287_c0: 3alpha,7alpha,24-trihydroxy-5beta-cholestanoyl-CoA:NAD+ oxidoreductase | NAD + 3alpha,7alpha,24-Trihydroxy-5beta-cholestanoyl-CoA ⇌ H+ + NADH + 3alpha,7alpha-Dihydroxy-5beta-24-oxocholestanoyl-CoA | cytosol | 1.1.1.35 | TRUNC_070__k141_18579_15 | -
rxn03288_c0: acetyl-CoA C-acyltransferase, putative / 3-ketoacyl-CoA thiolase, putative | CoA + 3alpha,7alpha-Dihydroxy-5beta-24-oxocholestanoyl-CoA → Propionyl-CoA + Chenodeoxyglycocholoyl-CoA | cytosol | 2.3.1.16, 2.3.1.9 | TRUNC_070__k141_18579_16 or TRUNC_070__k141_56029_11 | -
rxn03289_c0: 3alpha,7alpha,12alpha,24-tetrahydroxy-5beta-cholestanoyl-CoA:NAD+ oxidoreductase | NAD + 3alpha,7alpha,12alpha,24-Tetrahydroxy-5beta-cholestanoyl-CoA ⇌ H+ + NADH + 3alpha,7alpha,12alpha-Trihydroxy-5beta-24-oxocholestanoyl-CoA | cytosol | 1.1.1.35 | TRUNC_070__k141_18579_15 | -
rxn15495_c0: 3alpha,7alpha,12alpha,24-tetrahydroxy-5beta-cholestanoyl-CoA:NAD+ oxidoreductase | NAD + (24R,25R)-3alpha,7alpha,12alpha,24-Tetrahydroxy-5beta-cholestan-26- oyl-CoA ⇌ H+ + NADH + 3alpha,7alpha,12alpha-Trihydroxy-5beta-24-oxocholestanoyl-CoA | cytosol | 1.1.1.35 | TRUNC_070__k141_18579_15 | -
rxn03860_c0: (3S)-3-Hydroxyacyl-CoA:NAD+ oxidoreductase | NAD + (Hydroxymethylphenyl)succinyl-CoA ⇌ H+ + NADH + Benzoylsuccinyl-CoA | cytosol | 1.1.1.35 | TRUNC_070__k141_18579_15 | -
rxn04750_c0: (S)-3-hydroxyacyl-CoA:NAD+ oxidoreductase | H+ + NADH + 3-Oxoadipyl-CoA → NAD + (3S)-3-Hydroxyadipyl-CoA | cytosol | 1.1.1.35 | TRUNC_070__k141_18579_15 | -
rxn07883_c0: 3-hydroxy-5-methylhex-4-enoyl-CoA:NAD+ oxidoreductase | NAD + 3-Hydroxy-5-methylhex-4-enoyl-CoA ⇌ H+ + NADH + 5-Methyl-3-oxo-4-hexenoyl-CoA | cytosol | 1.1.1.35 | TRUNC_070__k141_18579_15 | -
rxn08700_c0: 3-hydroxyacyl-CoA dehydrogenase (3-oxooctadecanoyl-CoA) | NAD + (S)-3-Hydroxyoctadecanoyl-CoA → H+ + NADH + 3-Oxostearoyl-CoA | cytosol | 1.1.1.35 | TRUNC_070__k141_18579_15 | -
rxn08767_c0: 3-ketoacyl-CoA thiolase | CoA + 3-Oxostearoyl-CoA → H+ + Acetyl-CoA + Palmitoyl-CoA | cytosol | 2.3.1.16, 2.3.1.9 | TRUNC_070__k141_18579_16 or TRUNC_070__k141_56029_11 | -
rxn15510_c0: 3-Hydroxy-2-methylpropanoate:NAD+ oxidoreductase | NAD + (2R)-3-hydroxy-2-methylpropanoate ⇌ H+ + NADH + (2S)-2-methyl-3-oxopropanoate | cytosol | 1.1.1.35 | TRUNC_070__k141_18579_15 | -

Genes: TRUNC_070__k141_18579_16, TRUNC_070__k141_56029_11, TRUNC_070__k141_18579_15